Inositol phosphate metabolism in Mycobacterium chubuense (strain NBB4)
Subsystem of Path2Models BMID000000142728, a genome-scale metabolic model of Mycobacterium chubuense (strain NBB4). It holds 13 reactions and 16 genes.
The model assigns no subsystems; reactions are grouped by the KEGG pathway of their KEGG reaction, so a group may be only a fragment of its pathway. Arrows are two-way because the pipeline did not curate directions.

1. D-glyceraldehyde-3-phosphate aldose-ketose-isomerase (MNXR5115_i), EC 5.3.1.1
   glycerone phosphate <-> D-glyceraldehyde 3-phosphate  (intracellular)
   Genes: Mycch_2430

2. 1D-myo-inositol-3-phosphate lyase (isomerizing) (MNXR60386_i), EC 5.5.1.4
   beta-D-glucose 6-phosphate(2-) <-> 1D-myo-inositol 3-phosphate(2-)  (intracellular)
   Genes: Mycch_5287

3. 1D-myo-Inositol 3-phosphate phosphohydrolase (MNXR3546_i), EC 3.1.3.25
   H2O + 1D-myo-inositol 3-phosphate(2-) <-> myo-inositol + phosphate  (intracellular)
   Genes: Mycch_2159 or Mycch_2531

4. myo-Inositol:NAD+ 2-oxidoreductase (MNXR3109_i), EC 1.1.1.18
   H(+) + NADH(2-) + 2,4,6/3,5-pentahydroxycyclohexanone <-> myo-inositol + NAD(+)  (intracellular)
   Genes: Mycch_0311 or Mycch_3452 or Mycch_3462 or Mycch_3469

5. 1D-myo-Inositol 4-phosphate phosphohydrolase (MNXR3547_i), EC 3.1.3.25
   H2O + 1D-myo-inositol 4-phosphate(2-) <-> myo-inositol + phosphate  (intracellular)
   Genes: Mycch_2159 or Mycch_2531

6. 1D-myo-Inositol 1-phosphate phosphohydrolase (MNXR3542_i), EC 3.1.3.25
   H2O + 1D-myo-inositol 1-phosphate(2-) <-> myo-inositol + phosphate  (intracellular)
   Genes: Mycch_2159 or Mycch_2531

7. 3-Oxopropanoate:NAD+ oxidoreductase (decarboxylating, CoA-acetylating) (MNXR3607_i), EC 1.2.1.-, 1.2.1.18, 1.2.1.27
   CoA + 3-oxopropanoate + NAD(+) <-> NADH(2-) + CO(2) + acetyl-CoA(4-)  (intracellular)
   Genes: Mycch_0988 or Mycch_1686 or Mycch_3470

8. 3-Oxopropanoate:NADP+ oxidoreductase (decarboxylating, CoA-acetylating) (MNXR5704_i), EC 1.2.1.-, 1.2.1.18
   CO(2) + acetyl-CoA(4-) + NADPH <-> CoA + 3-oxopropanoate + NADP(+)  (intracellular)
   Genes: Mycch_0988 or Mycch_1686 or Mycch_3470

9. D-chiro-inositol:NAD+ oxidoreductase (MNXR36685_i), EC 1.1.1.18, 1.1.1.n6
   H(+) + NADH(2-) + 2D-2,3,5/4,6-pentahydroxycyclohexanone <-> 1D-chiro-inositol + NAD(+)  (intracellular)
   Genes: Mycch_0311 or Mycch_3452 or Mycch_3462 or Mycch_3469

10. 2,4,6/3,5-Pentahydroxycyclohexanone hydro-lyase (MNXR57735_i), EC 4.2.1.44
   H(+) + 3D-3,5/4-trihydroxycyclohexane-1,2-dione + H2O <-> 2,4,6/3,5-pentahydroxycyclohexanone  (intracellular)
   Genes: Mycch_0310 or Mycch_3453

11. 3D-(3,5/4)-Trihydroxycyclohexane-1,2-dione acylhydrolase (decyclizing) (MNXR60863_i), EC 3.7.1.-, 3.7.1.n2
   H(+) + 3D-3,5/4-trihydroxycyclohexane-1,2-dione + H2O <-> H(+) + 5-deoxy-D-glucuronate  (intracellular)
   Genes: Mycch_3468

12. 5-Deoxy-glucuranate isomerase (MNXR18179_i), EC 5.3.1.-, 5.3.1.n1
   5-dehydro-2-deoxy-D-gluconate <-> 5-deoxy-D-glucuronate  (intracellular)
   Genes: Mycch_3467

13. ATP:5-dehydro-2-deoxy-D-gluconate 6-phosphotransferase (MNXR8291_i), EC 2.7.1.92
   H(+) + 6-phosphonato-5-dehydro-2-deoxy-D-gluconate(3-) + ADP <-> 5-dehydro-2-deoxy-D-gluconate + ATP  (intracellular)
   Genes: Mycch_3465

Genes: Mycch_2430, Mycch_0988, Mycch_1686, Mycch_3470, Mycch_2159, Mycch_2531, Mycch_5287, Mycch_0311, Mycch_3452, Mycch_3462, Mycch_3469, Mycch_0310, Mycch_3453, Mycch_3468, Mycch_3467, Mycch_3465